# Biosynthesis of secondary metabolites - Paraburkholderia caribensis (part 3 of 3)
KEGG pathway bcai01110
Organism: Paraburkholderia caribensis (Prokaryotes > Bacteria > Betaproteobacteria > Paraburkholderia)
The steps and any description are KEGG's general ones. This genome's genes are matched to them by orthology.

Further reactions:
S-Adenosylmethioninamine + Putrescine <=> Spermidine. S-Adenosylmethioninamine + Putrescine <=> 5'-Methylthioadenosine + Spermidine (R01920, EC 2.5.1.16). Catalysed by spermidine synthase: K788_0003065.
sn-Glycerol 3-phosphate <=> Glycerone phosphate. sn-Glycerol 3-phosphate + NAD+ <=> Glycerone phosphate + NADH + H+ (R00842, EC 1.1.1.94). Catalysed by glycerol-3-phosphate dehydrogenase (NAD(P)+): K788_0004073.
sn-Glycerol 3-phosphate <=> Glycerone phosphate. sn-Glycerol 3-phosphate + NADP+ <=> Glycerone phosphate + NADPH + H+ (R00844, EC 1.1.1.94). Catalysed by glycerol-3-phosphate dehydrogenase (NAD(P)+): K788_0004073.
sn-Glycerol 3-phosphate <=> Glycerone phosphate. sn-Glycerol 3-phosphate + FAD <=> Glycerone phosphate + FADH2 (R00848, EC 1.1.5.3). Catalysed by glycerol-3-phosphate dehydrogenase: K788_0006772; glycerol-3-phosphate dehydrogenase subunit C: K788_0000684.
sn-Glycerol 3-phosphate <=> 1-Acyl-sn-glycerol 3-phosphate. Acyl phosphate + sn-Glycerol 3-phosphate <=> 1-Acyl-sn-glycerol 3-phosphate + Orthophosphate (R12241, EC 2.3.1.275). Catalysed by acyl phosphate:glycerol-3-phosphate acyltransferase: K788_0005961.
D-Ribulose 5-phosphate <=> D-Xylulose 5-phosphate (R01529, EC 5.1.3.1). Catalysed by ribulose-phosphate 3-epimerase: K788_0002671.
2-Polyprenyl-6-methoxyphenol <=> 2-Polyprenyl-6-methoxy-1,4-benzoquinone. 2-Polyprenyl-6-methoxyphenol + Oxygen <=> 2-Polyprenyl-6-methoxy-1,4-benzoquinone + H2O (R08773, EC 1.14.13.-). Catalysed by 2-octaprenyl-6-methoxyphenol hydroxylase: K788_0004802.
2-Polyprenyl-6-methoxy-1,4-benzoquinone <=> 2-Polyprenyl-3-methyl-6-methoxy-1,4-benzoquinone. 2-Polyprenyl-6-methoxy-1,4-benzoquinone + S-Adenosyl-L-methionine <=> 2-Polyprenyl-3-methyl-6-methoxy-1,4-benzoquinone + S-Adenosyl-L-homocysteine (R08774). Catalysed by demethylmenaquinone methyltransferase / 2-methoxy-6-polyprenyl-1,4-benzoquinol methylase: K788_0008398.
2-Polyprenyl-3-methyl-6-methoxy-1,4-benzoquinone <=> 2-Polyprenyl-3-methyl-5-hydroxy-6-methoxy-1,4-benzoquinone. 2-Polyprenyl-3-methyl-6-methoxy-1,4-benzoquinone + Reduced acceptor + Oxygen <=> 2-Polyprenyl-3-methyl-5-hydroxy-6-methoxy-1,4-benzoquinone + Acceptor + H2O (R08775, EC 1.14.13.-). Catalysed by 3-demethoxyubiquinol 3-hydroxylase: K788_0006806.
D-Fructose 1,6-bisphosphate <=> Glycerone phosphate + D-Glyceraldehyde 3-phosphate (R01068, EC 4.1.2.13). Catalysed by fructose-bisphosphate aldolase, class I: K788_0004630; fructose-bisphosphate aldolase, class II: K788_0006730.
D-Glyceraldehyde 3-phosphate <=> Glycerone phosphate (R01015, EC 5.3.1.1). Catalysed by triosephosphate isomerase (TIM): K788_0008178.
D-Glyceraldehyde 3-phosphate <=> 3-Phospho-D-glyceroyl phosphate. D-Glyceraldehyde 3-phosphate + Orthophosphate + NAD+ <=> 3-Phospho-D-glyceroyl phosphate + NADH + H+ (R01061, EC 1.2.1.12). Catalysed by glyceraldehyde 3-phosphate dehydrogenase (phosphorylating): K788_0006895.
D-Glyceraldehyde 3-phosphate + D-Fructose 6-phosphate <=> D-Erythrose 4-phosphate + D-Xylulose 5-phosphate. D-Fructose 6-phosphate + D-Glyceraldehyde 3-phosphate <=> D-Erythrose 4-phosphate + D-Xylulose 5-phosphate (R01067, EC 2.2.1.1). Catalysed by transketolase: K788_0002125, K788_0002126, K788_0006894.
D-Glyceraldehyde 3-phosphate + Sedoheptulose 7-phosphate <=> D-Xylulose 5-phosphate + D-Ribose 5-phosphate. Sedoheptulose 7-phosphate + D-Glyceraldehyde 3-phosphate <=> D-Ribose 5-phosphate + D-Xylulose 5-phosphate (R01641, EC 2.2.1.1). Catalysed by transketolase: K788_0002125, K788_0002126, K788_0006894.
D-Ribose 5-phosphate <=> 5-Phospho-alpha-D-ribose 1-diphosphate. ATP + D-Ribose 5-phosphate <=> AMP + 5-Phospho-alpha-D-ribose 1-diphosphate (R01049, EC 2.7.6.1). Catalysed by ribose-phosphate pyrophosphokinase: K788_0004022.
D-Ribose 5-phosphate <=> D-Ribulose 5-phosphate (R01056, EC 5.3.1.6). Catalysed by ribose 5-phosphate isomerase A: K788_0002449.
D-Glyceraldehyde 3-phosphate + Sedoheptulose 7-phosphate <=> D-Erythrose 4-phosphate + D-Fructose 6-phosphate. Sedoheptulose 7-phosphate + D-Glyceraldehyde 3-phosphate <=> D-Erythrose 4-phosphate + D-Fructose 6-phosphate (R08575, EC 2.2.1.2). Catalysed by transaldolase: K788_0006610.
D-Fructose 6-phosphate <=> D-Fructose 1,6-bisphosphate. D-Fructose 1,6-bisphosphate + H2O <=> D-Fructose 6-phosphate + Orthophosphate (R00762, EC 3.1.3.11). Catalysed by fructose-1,6-bisphosphatase I / sedoheptulose-1,7-bisphosphatase: K788_0001551, K788_0007388; fructose-1,6-bisphosphatase I: K788_0003316.
L-2-Aminoadipate <=> 2-Oxoadipate. L-2-Aminoadipate + 2-Oxoglutarate <=> 2-Oxoadipate + L-Glutamate (R01939, EC 2.6.1.39). Catalysed by 2-aminoadipate transaminase: K788_0006595.
2-Oxoadipate <=> Glutaryl-CoA. 2-Oxoadipate + CoA + NAD+ <=> Glutaryl-CoA + CO2 + NADH + H+ (R01933, EC 1.2.1.-). Catalysed by dihydrolipoyl dehydrogenase: K788_0002417, K788_0002812, K788_0007470; 2-oxoglutarate dehydrogenase E2 component (dihydrolipoamide succinyltransferase): K788_0002416.
Glutaryl-CoA <=> Crotonoyl-CoA. Glutaryl-CoA + Electron-transferring flavoprotein <=> Crotonoyl-CoA + Reduced electron-transferring flavoprotein + CO2 (R02488, EC 1.3.8.6). Catalysed by glutaryl-CoA dehydrogenase: K788_0004926.
Indole <=> L-Tryptophan. L-Serine + Indole <=> L-Tryptophan + H2O (R00674, EC 4.2.1.20). Catalysed by tryptophan synthase alpha chain: K788_0000968; tryptophan synthase beta chain: K788_0000966.
Shikimate <=> 3-Dehydroshikimate. Shikimate + PQQ <=> 3-Dehydroshikimate + PQQH2 (R02415, EC 1.1.5.8). Catalysed by quinate dehydrogenase (quinone): K788_0002020.
Urea <=> Urea-1-carboxylate. ATP + Urea + HCO3- <=> ADP + Orthophosphate + Urea-1-carboxylate (R00774, EC 6.3.4.6). Catalysed by urea/guanidine carboxylase: K788_0006386.
Urea-1-carboxylate <=> CO2. Urea-1-carboxylate + H2O <=> 2 CO2 + 2 Ammonia (R00005, EC 3.5.1.54). Catalysed by allophanate hydrolase: K788_0006385.
L-Arginine <=> Agmatine. L-Arginine <=> Agmatine + CO2 (R00566, EC 4.1.1.19). Catalysed by arginine decarboxylase: K788_0008088.
Agmatine <=> Putrescine. Agmatine + H2O <=> Putrescine + Urea (R01157, EC 3.5.3.11). Catalysed by agmatinase: K788_00003525.
Prephenate <=> 3-(4-Hydroxyphenyl)pyruvate. Prephenate + NAD+ <=> 3-(4-Hydroxyphenyl)pyruvate + CO2 + NADH + H+ (R01728, EC 1.3.1.12). Catalysed by prephenate dehydrogenase: K788_00017400.
Isocitrate <=> Oxalosuccinate. Isocitrate + NADP+ <=> Oxalosuccinate + NADPH + H+ (R01899, EC 1.1.1.42). Catalysed by isocitrate dehydrogenase: K788_0003188, K788_0005896.
Oxalosuccinate <=> 2-Oxoglutarate. Oxalosuccinate <=> 2-Oxoglutarate + CO2 (R00268, EC 1.1.1.42). Catalysed by isocitrate dehydrogenase: K788_0003188, K788_0005896.
(S)-Malate <=> Fumarate. (S)-Malate <=> Fumarate + H2O (R01082, EC 4.2.1.2). Catalysed by fumarate hydratase, class I: K788_0002226; fumarate hydratase, class II: K788_0001358, K788_0003436.
D-Glucose 1-phosphate <=> alpha-D-Glucose 6-phosphate (R00959, EC 5.4.2.2). Catalysed by phosphomannomutase / phosphoglucomutase: K788_0007857.
alpha-D-Glucose 6-phosphate <=> beta-D-Glucose 6-phosphate (R02739, EC 5.3.1.9). Catalysed by glucose-6-phosphate isomerase: K788_0004437.
beta-D-Glucose 6-phosphate <=> D-Glucono-1,5-lactone 6-phosphate. beta-D-Glucose 6-phosphate + NADP+ <=> D-Glucono-1,5-lactone 6-phosphate + NADPH + H+ (R02736, EC 1.1.1.363, 1.1.1.49). Catalysed by glucose-6-phosphate 1-dehydrogenase: K788_0008419, K788_0008481, K788_0008492.
D-Glucono-1,5-lactone 6-phosphate <=> 6-Phospho-D-gluconate. D-Glucono-1,5-lactone 6-phosphate + H2O <=> 6-Phospho-D-gluconate (R02035, EC 3.1.1.31). Catalysed by 6-phosphogluconolactonase: K788_0008482; 6-phosphogluconolactonase: K788_0001948, K788_0006626, K788_0007456.
6-Phospho-D-gluconate <=> D-Ribulose 5-phosphate. 6-Phospho-D-gluconate + NADP+ <=> D-Ribulose 5-phosphate + CO2 + NADPH + H+ (R01528, EC 1.1.1.44). Catalysed by 6-phosphogluconate dehydrogenase: K788_0001723, K788_0005330.
6-Phospho-D-gluconate <=> D-Ribulose 5-phosphate. 6-Phospho-D-gluconate + NAD+ <=> D-Ribulose 5-phosphate + CO2 + NADH + H+ (R10221, EC 1.1.1.343). Catalysed by 6-phosphogluconate dehydrogenase: K788_0001723, K788_0005330.
beta-D-Glucose 6-phosphate <=> D-Glucono-1,5-lactone 6-phosphate. beta-D-Glucose 6-phosphate + NAD+ <=> D-Glucono-1,5-lactone 6-phosphate + NADH + H+ (R10907, EC 1.1.1.363). Catalysed by glucose-6-phosphate 1-dehydrogenase: K788_0008419, K788_0008481, K788_0008492.
alpha-D-Glucose 6-phosphate <=> beta-D-Fructose 6-phosphate (R02740, EC 5.3.1.9). Catalysed by glucose-6-phosphate isomerase: K788_0004437.
alpha-D-Glucose 6-phosphate <=> D-Fructose 6-phosphate (R13199, EC 5.3.1.9). Catalysed by glucose-6-phosphate isomerase: K788_0004437.
D-Glucose 1-phosphate <=> D-Glucose 6-phosphate (R08639, EC 5.4.2.2). Catalysed by phosphomannomutase / phosphoglucomutase: K788_0007857.
D-Glucose 6-phosphate <=> D-Glucose. ATP + D-Glucose <=> ADP + D-Glucose 6-phosphate (R00299, EC 2.7.1.2). Catalysed by glucokinase: K788_0008483.
D-Glucose <=> D-Glucono-1,5-lactone. D-Glucose + Quinone <=> D-Glucono-1,5-lactone + Hydroquinone (R00305, EC 1.1.5.9). Catalysed by glucose dehydrogenase: K788_0000992.
D-Glucono-1,5-lactone <=> D-Gluconic acid. D-Glucono-1,5-lactone + H2O <=> D-Gluconic acid (R01519, EC 3.1.1.17). Catalysed by gluconolactonase: K788_0001706, K788_0007678.
D-Gluconic acid <=> 6-Phospho-D-gluconate. ATP + D-Gluconic acid <=> ADP + 6-Phospho-D-gluconate (R01737, EC 2.7.1.12). Catalysed by gluconokinase: K788_0003119, K788_0006917.
D-Glucose <=> D-Glucono-1,5-lactone. D-Glucose + Ubiquinone <=> D-Glucono-1,5-lactone + Ubiquinol (R06620, EC 1.1.5.2). Catalysed by quinoprotein glucose dehydrogenase: K788_00010380.
D-Glucose 6-phosphate <=> D-Fructose 6-phosphate (R00771, EC 5.3.1.9). Catalysed by glucose-6-phosphate isomerase: K788_0004437.
1D-myo-Inositol 3-phosphate <=> myo-Inositol. 1D-myo-Inositol 3-phosphate + H2O <=> myo-Inositol + Orthophosphate (R01187, EC 3.1.3.25). Catalysed by myo-inositol-1(or 4)-monophosphatase: K788_0000463, K788_0003708.
myo-Inositol <=> 2,4,6/3,5-Pentahydroxycyclohexanone. myo-Inositol + NAD+ <=> 2,4,6/3,5-Pentahydroxycyclohexanone + NADH + H+ (R01183, EC 1.1.1.18). Catalysed by myo-inositol 2-dehydrogenase / D-chiro-inositol 1-dehydrogenase: K788_0005661, K788_0005662.
Starch <=> D-Glucose 1-phosphate. Starch + Orthophosphate <=> Amylose + D-Glucose 1-phosphate (R02111, EC 2.4.1.1). Catalysed by glycogen phosphorylase: K788_0000080, K788_0008541; 4-alpha-glucanotransferase: K788_0000983.
Starch <=> Maltose + Dextrin. Starch <=> Dextrin + Maltose (R02112, EC 3.2.1.1). Catalysed by maltose alpha-D-glucosyltransferase / alpha-amylase: K788_0000987, K788_0004737.
Maltodextrin <=> Maltose. Maltodextrin + H2O <=> Maltose (R11262, EC 3.2.1.1). Catalysed by maltose alpha-D-glucosyltransferase / alpha-amylase: K788_0000987, K788_0004737.
alpha,alpha-Trehalose <=> D-Glucose. alpha,alpha-Trehalose + H2O <=> 2 D-Glucose (R00010, EC 3.2.1.28). Catalysed by alpha,alpha-trehalase: K788_0006101.
L-Homoserine <=> O-Succinyl-L-homoserine. Succinyl-CoA + L-Homoserine <=> CoA + O-Succinyl-L-homoserine (R01777, EC 2.3.1.46). Catalysed by homoserine O-acetyltransferase/O-succinyltransferase: K788_0000241, K788_0000678, K788_0003482.
Succinate <=> Succinyl-CoA. ATP + Succinate + CoA <=> ADP + Orthophosphate + Succinyl-CoA (R00405, EC 6.2.1.5). Catalysed by succinyl-CoA synthetase alpha subunit: K788_0005302, K788_0006747; succinyl-CoA synthetase beta subunit: K788_0005303, K788_0006748.
Succinate <=> Fumarate. Quinone + Succinate <=> Hydroquinone + Fumarate (R02164, EC 1.3.5.1). Catalysed by succinate dehydrogenase flavoprotein subunit: K788_0000953, K788_0002052; succinate dehydrogenase iron-sulfur subunit: K788_0000954, K788_0002053; succinate dehydrogenase cytochrome b subunit: K788_0000951, K788_0002050; succinate dehydrogenase membrane anchor subunit: K788_0000952, K788_0002051.
Succinate <=> Succinyl-CoA. Succinyl-CoA + Acetate <=> Acetyl-CoA + Succinate (R10343, EC 2.8.3.18). Catalysed by succinyl-CoA:acetate CoA-transferase: K788_0008530.
L-Threonine <=> Glycine. L-Threonine <=> Glycine + Acetaldehyde (R00751, EC 4.1.2.48). Catalysed by threonine aldolase: K788_0000083, K788_0005637.
L-Threonine <=> 2-Oxobutanoate. L-Threonine <=> 2-Oxobutanoate + Ammonia (R00996, EC 4.3.1.19). Catalysed by threonine dehydratase: K788_0000264, K788_0002031, K788_0004407, K788_0008403; L-serine/L-threonine ammonia-lyase: K788_0003176.
Penicillin <=> 6-Aminopenicillanate. Penicillin + H2O <=> Carboxylate + 6-Aminopenicillanate (R02170, EC 3.5.1.11). Catalysed by penicillin G amidase: K788_0000760, K788_0001664.
Penicillin <=> Penicilloic acid. Penicillin + H2O <=> Penicilloic acid (R06363, EC 3.5.2.6). Catalysed by beta-lactamase class A: K788_0004544, K788_0008374.
Fe-coproporphyrin III <=> Coproporphyrin III. Fe-coproporphyrin III + 2 H+ <=> Coproporphyrin III + Fe2+ (R11329, EC 4.99.1.9). Catalysed by protoporphyrin/coproporphyrin ferrochelatase: K788_0004857.
Aminofructose 6-phosphate <=> Iminoerythrose 4-phosphate. Aminofructose 6-phosphate + D-Ribose 5-phosphate <=> Iminoerythrose 4-phosphate + Sedoheptulose 7-phosphate (R06590, EC 2.2.1.1). Catalysed by transketolase: K788_0002125, K788_0002126, K788_0006894.
AMP <=> ADP. ATP + AMP <=> 2 ADP (R00127, EC 2.7.4.3). Catalysed by adenylate kinase: K788_0005952.
IMP <=> 1-(5'-Phosphoribosyl)-5-formamido-4-imidazolecarboxamide. IMP + H2O <=> 1-(5'-Phosphoribosyl)-5-formamido-4-imidazolecarboxamide (R01127, EC 3.5.4.10). Catalysed by phosphoribosylaminoimidazolecarboxamide formyltransferase / IMP cyclohydrolase: K788_00024370.
IMP <=> Xanthosine 5'-phosphate. IMP + NAD+ + H2O <=> Xanthosine 5'-phosphate + NADH + H+ (R01130, EC 1.1.1.205). Catalysed by IMP dehydrogenase: K788_0003804.
Xanthosine 5'-phosphate <=> Xanthine. Xanthosine 5'-phosphate + Diphosphate <=> Xanthine + 5-Phospho-alpha-D-ribose 1-diphosphate (R02142, EC 2.4.2.8). Catalysed by hypoxanthine phosphoribosyltransferase: K788_0006846.
Xanthosine 5'-phosphate <=> Xanthosine. Xanthosine 5'-phosphate + H2O <=> Xanthosine + Orthophosphate (R02719, EC 3.1.3.5). Catalysed by 5'-nucleotidase: K788_0008404; 5'/3'-nucleotidase: K788_0006249, K788_0007957.
Xanthosine <=> Xanthine. Xanthosine + H2O <=> Xanthine + D-Ribose (R02143, EC 3.2.2.1). Catalysed by purine nucleosidase: K788_0001662.
Xanthosine <=> Xanthine. Xanthosine + Orthophosphate <=> Xanthine + alpha-D-Ribose 1-phosphate (R02297, EC 2.4.2.1). Catalysed by purine/pyrimidine-nucleoside phosphorylase: K788_0001632.
L-Asparagine <=> L-Aspartate. L-Asparagine + H2O <=> L-Aspartate + Ammonia (R00485, EC 3.5.1.1). Catalysed by L-asparaginase: K788_0002546; L-asparaginase / beta-aspartyl-peptidase: K788_0000813.
Sulfate <=> Adenylyl sulfate. ATP + Sulfate <=> Diphosphate + Adenylyl sulfate (R00529, EC 2.7.7.4). Catalysed by sulfate adenylyltransferase subunit 1: K788_0008372; sulfate adenylyltransferase subunit 2: K788_0008371.
L-Asparagine <=> L-Aspartate. ATP + L-Aspartate + L-Glutamine + H2O <=> AMP + Diphosphate + L-Asparagine + L-Glutamate (R00578, EC 6.3.5.4). Catalysed by asparagine synthase (glutamine-hydrolysing): K788_0007646.
N-Acetylornithine <=> L-Ornithine. N-Acetylornithine + H2O <=> Acetate + L-Ornithine (R00669, EC 3.5.1.16). Catalysed by acetylornithine deacetylase: K788_0004408, K788_0007006.
Ethanol <=> Acetaldehyde. Ethanol + NADP+ <=> Acetaldehyde + NADPH + H+ (R00746, EC 1.1.1.2). Catalysed by alcohol dehydrogenase (NADP+): K788_0002987; alcohol dehydrogenase (NADP+): K788_0001856, K788_0003169.
Ethanol <=> Acetaldehyde. Ethanol + NAD+ <=> Acetaldehyde + NADH + H+ (R00754, EC 1.1.1.1). Catalysed by S-(hydroxymethyl)glutathione dehydrogenase / alcohol dehydrogenase: K788_0006704; alcohol dehydrogenase, propanol-preferring: K788_0001120, K788_0004526.
5-Phosphoribosylamine <=> 5-Phospho-alpha-D-ribose 1-diphosphate. 5-Phosphoribosylamine + Diphosphate + L-Glutamate <=> L-Glutamine + 5-Phospho-alpha-D-ribose 1-diphosphate + H2O (R01072, EC 2.4.2.14). Catalysed by amidophosphoribosyltransferase: K788_0000973.
L-Leucine <=> 4-Methyl-2-oxopentanoate. L-Leucine + 2-Oxoglutarate <=> 4-Methyl-2-oxopentanoate + L-Glutamate (R01090, EC 2.6.1.42). Catalysed by branched-chain amino acid aminotransferase: K788_0006735.
Butanoyl-CoA <=> Crotonoyl-CoA. Butanoyl-CoA + FAD <=> FADH2 + Crotonoyl-CoA (R01175, EC 1.3.8.1, 1.3.8.7). Catalysed by butyryl-CoA dehydrogenase: K788_0004146; acyl-CoA dehydrogenase: K788_0001055, K788_0001675, K788_0007648, K788_0008203, K788_0008307.
Phenyllactate <=> Phenylpyruvate. Phenyllactate + NAD+ <=> Phenylpyruvate + NADH + H+ (R01370, EC 1.1.1.237). Catalysed by hydroxycarboxylate dehydrogenase B: K788_0002937.
Phenyllactate <=> Phenylpyruvate. Phenyllactate + NADP+ <=> Phenylpyruvate + NADPH + H+ (R01371, EC 1.1.1.237). Catalysed by hydroxycarboxylate dehydrogenase B: K788_0002937.
alpha-D-Glucose <=> beta-D-Glucose (R01602, EC 5.1.3.3). Catalysed by aldose 1-epimerase: K788_0006882, K788_0007791, K788_0008041.
beta-D-Glucose <=> beta-D-Glucose 6-phosphate. ATP + beta-D-Glucose <=> ADP + beta-D-Glucose 6-phosphate (R01600, EC 2.7.1.2). Catalysed by glucokinase: K788_0008483.
beta-D-Glucose <=> beta-D-Glucose 6-phosphate. Polyphosphate + beta-D-Glucose <=> Polyphosphate + beta-D-Glucose 6-phosphate (R02187, EC 2.7.1.63). Catalysed by polyphosphate glucokinase: K788_0008420.
Apo-[acyl-carrier protein] <=> Acyl-carrier protein. CoA + Apo-[acyl-carrier protein] <=> Adenosine 3',5'-bisphosphate + Acyl-carrier protein (R01625, EC 2.7.8.7). Catalysed by holo-[acyl-carrier protein] synthase: K788_0005560.
alpha-D-Glucose <=> alpha-D-Glucose 6-phosphate. ATP + alpha-D-Glucose <=> ADP + alpha-D-Glucose 6-phosphate (R01786, EC 2.7.1.2). Catalysed by glucokinase: K788_0008483.
alpha-D-Glucose <=> alpha-D-Glucose 6-phosphate. Polyphosphate + alpha-D-Glucose <=> Polyphosphate + alpha-D-Glucose 6-phosphate (R02189, EC 2.7.1.63). Catalysed by polyphosphate glucokinase: K788_0008420.
N-Acetylornithine <=> N-Acetyl-L-glutamate 5-semialdehyde. N-Acetylornithine + 2-Oxoglutarate <=> N-Acetyl-L-glutamate 5-semialdehyde + L-Glutamate (R02283, EC 2.6.1.11). Catalysed by acetylornithine/N-succinyldiaminopimelate aminotransferase: K788_0005864.
Prunasin <=> Mandelonitrile. Prunasin + H2O <=> Mandelonitrile + D-Glucose (R02558, EC 3.2.1.21). Catalysed by beta-glucosidase: K788_0002928.
(R,R)-Butane-2,3-diol <=> (R)-Acetoin. (R,R)-Butane-2,3-diol + NAD+ <=> (R)-Acetoin + NADH + H+ (R02946, EC 1.1.1.4). Catalysed by (R,R)-butanediol dehydrogenase / meso-butanediol dehydrogenase / diacetyl reductase: K788_0000208.
Prunasin <=> Amygdalin. Prunasin + D-Glucose <=> Amygdalin + H2O (R02985, EC 3.2.1.21). Catalysed by beta-glucosidase: K788_0002928.
(S)-3-Hydroxybutanoyl-CoA <=> Crotonoyl-CoA. (S)-3-Hydroxybutanoyl-CoA <=> Crotonoyl-CoA + H2O (R03026, EC 4.2.1.150, 4.2.1.17). Catalysed by enoyl-CoA hydratase: K788_0002681; short-chain-enoyl-CoA hydratase: K788_0000472, K788_0004199.
(S)-2-Methylbutanoyl-CoA <=> 2-Methylbut-2-enoyl-CoA. (S)-2-Methylbutanoyl-CoA + Acceptor <=> 2-Methylbut-2-enoyl-CoA + Reduced acceptor (R03172, EC 1.3.8.1, 1.3.8.7). Catalysed by butyryl-CoA dehydrogenase: K788_0004146; acyl-CoA dehydrogenase: K788_0001055, K788_0001675, K788_0007648, K788_0008203, K788_0008307.
Links (S)-2-Methylbutanoyl-CoA and CoA. (S)-2-Methylbutanoyl-CoA + Enzyme N6-(dihydrolipoyl)lysine <=> CoA + [Dihydrolipoyllysine-residue (2-methylpropanoyl)transferase] S-(2-methylbutanoyl)dihydrolipoyllysine (R03174, EC 2.3.1.168). Catalysed by 2-oxoisovalerate dehydrogenase E2 component (dihydrolipoyl transacylase): K788_0004301.
(R)-3-(4-Hydroxyphenyl)lactate <=> 3-(4-Hydroxyphenyl)pyruvate. (R)-3-(4-Hydroxyphenyl)lactate + NAD+ <=> 3-(4-Hydroxyphenyl)pyruvate + NADH + H+ (R03337, EC 1.1.1.237). Catalysed by hydroxycarboxylate dehydrogenase B: K788_0002937.
(R)-3-(4-Hydroxyphenyl)lactate <=> 3-(4-Hydroxyphenyl)pyruvate. (R)-3-(4-Hydroxyphenyl)lactate + NADP+ <=> 3-(4-Hydroxyphenyl)pyruvate + NADPH + H+ (R03339, EC 1.1.1.237). Catalysed by hydroxycarboxylate dehydrogenase B: K788_0002937.
5-Phosphoribosylamine <=> 5'-Phosphoribosylglycinamide. ATP + 5-Phosphoribosylamine + Glycine <=> ADP + Orthophosphate + 5'-Phosphoribosylglycinamide (R04144, EC 6.3.4.13). Catalysed by phosphoribosylamine---glycine ligase: K788_0006652.
5'-Phosphoribosylglycinamide <=> 5'-Phosphoribosyl-N-formylglycinamide. 10-Formyltetrahydrofolate + 5'-Phosphoribosylglycinamide <=> Tetrahydrofolate + 5'-Phosphoribosyl-N-formylglycinamide (R04325, EC 2.1.2.2). Catalysed by phosphoribosylglycinamide formyltransferase 1: K788_0005883.
5'-Phosphoribosyl-N-formylglycinamide <=> 2-(Formamido)-N1-(5'-phosphoribosyl)acetamidine. ATP + 5'-Phosphoribosyl-N-formylglycinamide + L-Glutamine + H2O <=> ADP + Orthophosphate + 2-(Formamido)-N1-(5'-phosphoribosyl)acetamidine + L-Glutamate (R04463, EC 6.3.5.3). Catalysed by phosphoribosylformylglycinamidine synthase: K788_0004441.
2-(Formamido)-N1-(5'-phosphoribosyl)acetamidine <=> Aminoimidazole ribotide. ATP + 2-(Formamido)-N1-(5'-phosphoribosyl)acetamidine <=> ADP + Orthophosphate + Aminoimidazole ribotide (R04208, EC 6.3.3.1). Catalysed by phosphoribosylformylglycinamidine cyclo-ligase: K788_0004872.
Aminoimidazole ribotide <=> 5-Carboxyamino-1-(5-phospho-D-ribosyl)imidazole. ATP + Aminoimidazole ribotide + HCO3- <=> ADP + Orthophosphate + 5-Carboxyamino-1-(5-phospho-D-ribosyl)imidazole (R07404, EC 6.3.4.18). Catalysed by 5-(carboxyamino)imidazole ribonucleotide synthase: K788_0006727.
5-Carboxyamino-1-(5-phospho-D-ribosyl)imidazole <=> 1-(5-Phospho-D-ribosyl)-5-amino-4-imidazolecarboxylate (R07405, EC 5.4.99.18). Catalysed by 5-(carboxyamino)imidazole ribonucleotide mutase: K788_0006728.
1-(5-Phospho-D-ribosyl)-5-amino-4-imidazolecarboxylate <=> 1-(5'-Phosphoribosyl)-5-amino-4-(N-succinocarboxamide)-imidazole. ATP + 1-(5-Phospho-D-ribosyl)-5-amino-4-imidazolecarboxylate + L-Aspartate <=> ADP + Orthophosphate + 1-(5'-Phosphoribosyl)-5-amino-4-(N-succinocarboxamide)-imidazole (R04591, EC 6.3.2.6). Catalysed by phosphoribosylaminoimidazole-succinocarboxamide synthase: K788_0006729.
1-(5'-Phosphoribosyl)-5-amino-4-(N-succinocarboxamide)-imidazole <=> 1-(5'-Phosphoribosyl)-5-amino-4-imidazolecarboxamide. 1-(5'-Phosphoribosyl)-5-amino-4-(N-succinocarboxamide)-imidazole <=> Fumarate + 1-(5'-Phosphoribosyl)-5-amino-4-imidazolecarboxamide (R04559, EC 4.3.2.2). Catalysed by adenylosuccinate lyase: K788_0004778.
1-(5'-Phosphoribosyl)-5-amino-4-imidazolecarboxamide <=> 1-(5'-Phosphoribosyl)-5-formamido-4-imidazolecarboxamide. 10-Formyltetrahydrofolate + 1-(5'-Phosphoribosyl)-5-amino-4-imidazolecarboxamide <=> Tetrahydrofolate + 1-(5'-Phosphoribosyl)-5-formamido-4-imidazolecarboxamide (R04560, EC 2.1.2.3). Catalysed by phosphoribosylaminoimidazolecarboxamide formyltransferase / IMP cyclohydrolase: K788_00024370.
5'-Phosphoribosylglycinamide <=> 5'-Phosphoribosyl-N-formylglycinamide. Formate + ATP + 5'-Phosphoribosylglycinamide <=> ADP + Orthophosphate + 5'-Phosphoribosyl-N-formylglycinamide (R06974, EC 6.3.1.21). Catalysed by phosphoribosylglycinamide formyltransferase 2: K788_0006630.
(2S,3S)-3-Hydroxy-2-methylbutanoyl-CoA <=> 2-Methylbut-2-enoyl-CoA. (2S,3S)-3-Hydroxy-2-methylbutanoyl-CoA <=> 2-Methylbut-2-enoyl-CoA + H2O (R04204, EC 4.2.1.17). Catalysed by enoyl-CoA hydratase: K788_0002681.
2-Octaprenyl-6-methoxy-1,4-benzoquinone <=> 2-Octaprenyl-3-methyl-6-methoxy-1,4-benzoquinone. 2-Octaprenyl-6-methoxy-1,4-benzoquinone + S-Adenosyl-L-methionine <=> 2-Octaprenyl-3-methyl-6-methoxy-1,4-benzoquinone + S-Adenosyl-L-homocysteine (R04990). Catalysed by demethylmenaquinone methyltransferase / 2-methoxy-6-polyprenyl-1,4-benzoquinol methylase: K788_0008398.
Ethanol <=> Acetaldehyde. Ethanol + 2 Ferricytochrome c <=> 2 Ferrocytochrome c + Acetaldehyde + 2 H+ (R05198, EC 1.1.2.8). Catalysed by alcohol dehydrogenase (cytochrome c): K788_0006125.
2-Octaprenyl-3-methyl-5-hydroxy-6-methoxy-1,4-benzoquinone <=> Ubiquinone-8. 2-Octaprenyl-3-methyl-5-hydroxy-6-methoxy-1,4-benzoquinone + S-Adenosyl-L-methionine <=> Ubiquinone-8 + S-Adenosyl-L-homocysteine (R05614, EC 2.1.1.64). Catalysed by 2-polyprenyl-6-hydroxyphenyl methylase / 3-demethylubiquinone-9 3-methyltransferase: K788_0003372.
Diplopterol <=> Squalene. Squalene + H2O <=> Diplopterol (R07323, EC 4.2.1.129). Catalysed by squalene-hopene/tetraprenyl-beta-curcumene cyclase: K788_0000709.
Ethanol <=> Acetaldehyde. Ethanol + Ubiquinone <=> Acetaldehyde + Ubiquinol (R09479, EC 1.1.5.5). Catalysed by alcohol dehydrogenase (quinone), cytochrome c subunit: K788_0000450, K788_0002770, K788_0004716.
meso-2,3-Butanediol <=> (S)-Acetoin. meso-2,3-Butanediol + NAD+ <=> (S)-Acetoin + NADH + H+ (R10504, EC 1.1.1.-). Catalysed by (R,R)-butanediol dehydrogenase / meso-butanediol dehydrogenase / diacetyl reductase: K788_0000208.
UDP-glucose <=> D-Glucose 1-phosphate. UTP + D-Glucose 1-phosphate <=> Diphosphate + UDP-glucose (R00289, EC 2.7.7.9). Catalysed by UTP--glucose-1-phosphate uridylyltransferase: K788_0004501, K788_0004880, K788_0005665.
D-Fructose <=> D-Fructose 6-phosphate. ATP + D-Fructose <=> ADP + D-Fructose 6-phosphate (R00760, EC 2.7.1.4). Catalysed by fructokinase: K788_0004179.
Sucrose <=> D-Fructose. Sucrose + H2O <=> D-Fructose + D-Glucose (R00801, EC 3.2.1.20). Catalysed by alpha-glucosidase: K788_0004736, K788_0005736.
UDP-glucose <=> alpha,alpha'-Trehalose 6-phosphate. UDP-glucose + alpha-D-Glucose 6-phosphate <=> UDP + alpha,alpha'-Trehalose 6-phosphate (R02737, EC 2.4.1.15). Catalysed by trehalose 6-phosphate synthase: K788_0004471, K788_0005576, K788_0006570.
alpha,alpha'-Trehalose 6-phosphate <=> alpha,alpha-Trehalose. alpha,alpha'-Trehalose 6-phosphate + H2O <=> alpha,alpha-Trehalose + Orthophosphate (R02778, EC 3.1.3.12). Catalysed by trehalose 6-phosphate phosphatase: K788_0005575.
(S)-3-Methyl-2-oxopentanoic acid + Enzyme N6-(lipoyl)lysine <=> [Dihydrolipoyllysine-residue (2-methylpropanoyl)transferase] S-(2-methylbutanoyl)dihydrolipoyllysine + CO2 (R04225, EC 1.2.4.4). Catalysed by 2-oxoisovalerate dehydrogenase E1 component subunit alpha: K788_0004299; 2-oxoisovalerate dehydrogenase E1 component subunit beta: K788_0004300.
Prephytoene diphosphate <=> all-trans-Phytoene + Diphosphate (R07270, EC 2.5.1.32). Catalysed by 15-cis-phytoene synthase: K788_0004420.
Enzyme N6-(dihydrolipoyl)lysine + NAD+ <=> Enzyme N6-(lipoyl)lysine + NADH + H+ (R07618, EC 1.8.1.4). Catalysed by dihydrolipoyl dehydrogenase: K788_0002417, K788_0002812, K788_0007470.

Other genes on the map:
K788_0005542: phosphate:acyl-[acyl carrier protein] acyltransferase [K03621; EC 2.3.1.274]
K788_0006294: L-ornithine 5-monooxygenase, PvdA of pyoverdin biosynthesis [K10531; EC 1.14.13.195, 1.14.13.196]

Modules complete in this genome:
Valine/isoleucine biosynthesis, pyruvate => valine / 2-oxobutanoate => isoleucine (M00019)
Cysteine biosynthesis, serine => cysteine (M00021)
Shikimate pathway, phosphoenolpyruvate + erythrose-4P => chorismate (M00022)
Tryptophan biosynthesis, chorismate => tryptophan (M00023)
Phenylalanine biosynthesis, chorismate => phenylpyruvate => phenylalanine (M00024)
Histidine biosynthesis, PRPP => histidine (M00026)
Glyoxylate cycle (M00012)
Ubiquinone biosynthesis, prokaryotes, chorismate (+ polyprenyl-PP) => ubiquinol (M00117)
Pantothenate biosynthesis, valine/L-aspartate => pantothenate (M00119)
Threonine biosynthesis, aspartate => homoserine => threonine (M00018)
Heme biosynthesis, plants and bacteria, glutamate => heme (M00121)
Trehalose biosynthesis, D-glucose-1P => trehalose (M00565)
Leucine biosynthesis, 2-oxoisovalerate => 2-oxoisocaproate (M00432)
dTDP-L-Rha biosynthesis, Glc-1P => dTDP-L-Rha (M00793)
